Model Exported from COBRA Toolbox (emilpaulitz/PCM): MetaCyc:traumatin and (Z)-3-hexen-1-yl acetate biosynthesis
Organism: an organism or community that the file does not name
3 reactions and 3 genes.

reaction | equation | compartment | EC | gene rule | PMID
LOX_h_EXP_1: 13-lipoperoxidase | O2, oxygen [chloroplast] + [FA0101] FA 18:3(9Z,12Z,15Z) [chloroplastMembrane] + 0.381636 prot_G00193 [chloroplast] => [FA0200] FA 18:3;O2 [(9Z,11E,15Z)-(13S)-Hydroperoxyoctadeca-9,11,15-trienoate] [chloroplastMembrane] | several | 1.13.11.12 | ATCol_0_1G58900 | -
LOX_h_EXP_2: 13-lipoperoxidase | O2, oxygen [chloroplast] + [FA0101] FA 18:3(9Z,12Z,15Z) [chloroplastMembrane] + 0.382231 prot_G00135 [chloroplast] => [FA0200] FA 18:3;O2 [(9Z,11E,15Z)-(13S)-Hydroperoxyoctadeca-9,11,15-trienoate] [chloroplastMembrane] | several | 1.13.11.12 | ATCol_0_1G63520 | -
LOX_h_EXP_3: 13-lipoperoxidase | O2, oxygen [chloroplast] + [FA0101] FA 18:3(9Z,12Z,15Z) [chloroplastMembrane] + 0.372569 prot_G00640 [chloroplast] => [FA0200] FA 18:3;O2 [(9Z,11E,15Z)-(13S)-Hydroperoxyoctadeca-9,11,15-trienoate] [chloroplastMembrane] | several | 1.13.11.12 | ATCol_0_3G40090 | -

Genes: ATCol_0_1G58900, ATCol_0_1G63520, ATCol_0_3G40090